Sphingolipid metabolism in Lacticaseibacillus paracasei subsp. paracasei Lpp123
Subsystem of Lactobacillus paracasei subsp. paracasei Lpp123 (Tjmoutinho/Lactobacillus), a genome-scale metabolic model of Lacticaseibacillus paracasei subsp. paracasei Lpp123. It holds 3 reactions and 3 genes.
The model file names no subsystems; reactions are grouped by the subsystem or pathway that their identifiers have in BiGG, VMH, KEGG or MetaCyc, so a group may be only a fragment of its pathway.

reaction | equation | compartment | EC | gene rule | PMID
beta-D-Galactosyl-1,4-beta-D-glucosylceramide galactohydrolase | H2O + LacCer <-> Galactose + Glucocerebroside | cytosol | 3.2.1.23 | 1256201_._3_._peg_._1582 or 1256201_._3_._peg_._1583 | -
beta-D-Galactosyl-1,4-beta-D-glucosylceramide galactohydrolase | H2O + LacCer <-> beta D-Galactose + Glucocerebroside | cytosol | 3.2.1.23 | 1256201_._3_._peg_._1582 or 1256201_._3_._peg_._1583 | -
Acylneuraminyl hydrolase | Neu5Ac + Cerebroside <-> H2O + GM4 | cytosol | 3.2.1.18 | 1256201_._3_._peg_._1923 | -